# Vancomycin resistance - Hymenobacter sp. DG25A
KEGG pathway hye01502
Organism: Hymenobacter sp. DG25A (Prokaryotes > Bacteria > Bacteroidota > Hymenobacter)
The steps and any description are KEGG's general ones. This genome's genes are matched to them by orthology.
Class: Human Diseases > Drug resistance: antimicrobial

Vancomycin (VCM) is a glycopeptide antibiotic agent that inhibits the synthesis of peptidolgycan in the production of bacterial cell walls. It is active in most Gram-positive bacteria and acts by binding to the D-Ala-D-Ala C-terminus of pentapeptide, thus blocking the addition of subunits to the peptidoglycan backbone. The resistance to VCM was first described among enterococci in the late 1980s in Europe. Subsequently, vancomycin-resistant enteococci (VRE) have been observed in many countries. The genes encoding resistance are carried on plasmids that can tranfer themselves from cell to cell and on tranponsons that can jump from plamids to the chromosome. Up to now, at least six resistance operon types are characterized, namely VanA, VanB, VanC, VanD, VanE and VanG. The VanA and VanB operons are detected on plasmids or in the chromosome, whereas the rest are found in the chromosome. In addition, Streptomyces, which is non-pathogenic, non-glycopeptide-producing actinomycete, also shows high-level resistance to VCM. In Streptomyces, novel genes (vanK and vanJ) are characterized with no counterparts found in the resistance clusters of pathogenic bacteria. The expression of vancomycin resistance pathway is induced by the VanS-VanR two component system, and D-Ala-D-Lac or D-Ala-D-Ser dipsipeptides are formed in place of D-Ala-D-Ala dipeptide. Thus, VCM cannot bind to pentadepsipeptide[D-Lac] or pentadepsipeptide[D-Ser]. The D-Ala-D-Lac variation shows high levels of resistance to VCM, especially in VanA type, wheras the D-Ala-D-Ser variation shows low levels of resistance. The modified pepidoglycan can interact with cross-linking enzymes (PBPs), thus cell wall is successfully formed.

Genes:
AM218_12610: alanine racemase [K01798; EC 5.1.1.1, 6.3.2.10]
AM218_16180: UDP-N-acetylmuramoyl-tripeptide--D-alanyl-D-alanine ligase [K01929; EC 6.3.2.10]
AM218_09335: phospho-N-acetylmuramoyl-pentapeptide-transferase [K01000; EC 2.7.8.13]
AM218_09320: UDP-diphospho-muramoylpentapeptide beta-N-acetylglucosaminyltransferase [K02563; EC 2.4.1.227]
